One subsystem of Path2Models BMID000000141118, a genome-scale metabolic model of Rhodoferax ferrireducens (strain DSM 15236 / ATCC BAA-621 / T118): 6 reactions and 27 genes.
The model assigns no subsystems; reactions are grouped by the KEGG pathway of their KEGG reaction, so a group may be only a fragment of its pathway. Arrows are two-way because the pipeline did not curate directions.

1. UDP-N-acetylmuramoyl-L-alanine:D-glutamate ligase(ADP-forming), EC 6.3.2.9
   H(+) + ADP + phosphate + UDP-N-acetylmuramoyl-L-alanyl-D-glutamate(4-) ⇌ UDP-N-acetylmuramoyl-L-alaninate(3-) + ATP + D-glutamate  (intracellular)
   Genes: Rfer_3427 or MetaCyc_GHU9_3469_MONOMER

2. glutamate racemase, EC 5.1.1.3
   L-glutamate ⇌ D-glutamate  (intracellular)
   Genes: Rfer_2597 or MetaCyc_GHU9_2626_MONOMER

3. UDP-N-acetylmuramate:L-alanine ligase (ADP-forming), EC 6.3.2.8
   H(+) + UDP-N-acetylmuramoyl-L-alaninate(3-) + ADP + phosphate ⇌ ATP + L-alanine zwitterion + UDP-N-acetyl-alpha-D-muramate  (intracellular)
   Genes: Rfer_3424 or MetaCyc_GHU9_3466_MONOMER

4. L-Glutamine amidohydrolase, EC 1.4.1.13, 1.4.7.1, 3.5.1.2, 3.5.1.38, 4.3.3.6, 6.3.5.4, 6.3.5.5
   H2O + L-glutamine zwitterion ⇌ NH4(+) + L-glutamate  (intracellular)
   Genes: Rfer_0350 or Rfer_2979 or MetaCyc_GHU9_686_MONOMER or MetaCyc_GHU9_871_MONOMER or MetaCyc_GHU9_2026_MONOMER or MetaCyc_GHU9_2206_MONOMER or MetaCyc_GHU9_2835_MONOMER or MetaCyc_GHU9_2849_MONOMER or MetaCyc_GHU9_3248_MONOMER or MetaCyc_GHU9_3700_MONOMER or MetaCyc_GHU9_3888_MONOMER or MetaCyc_GHU9_672_MONOMER or MetaCyc_GHU9_674_MONOMER or MetaCyc_GHU9_2024_MONOMER or MetaCyc_GHU9_2969_MONOMER or MetaCyc_GHU9_2970_MONOMER

5. L-glutamate:NAD+ oxidoreductase (deaminating), EC 1.4.1.2, 1.4.1.3, 1.4.1.4
   H2O + NAD(+) + L-glutamate ⇌ H(+) + NADH(2-) + NH4(+) + 2-oxoglutarate  (intracellular)
   Genes: Rfer_1509 or Rfer_0881 or Rfer_2934 or Rfer_3208 or MetaCyc_GHU9_1520_MONOMER

6. L-Glutamate:NADP+ oxidoreductase (deaminating), EC 1.4.1.13, 1.4.1.2, 1.4.1.3, 1.4.1.4
   H2O + NADP(+) + L-glutamate ⇌ H(+) + NH4(+) + 2-oxoglutarate + NADPH  (intracellular)
   Genes: Rfer_0881 or Rfer_1509 or Rfer_2934 or Rfer_3208 or MetaCyc_GHU9_2206_MONOMER or MetaCyc_GHU9_3248_MONOMER or MetaCyc_GHU9_2970_MONOMER

Subsystem: D-Glutamine and D-glutamate metabolism